One subsystem of JX_bin_16_pep (JianfengLiu1/Biohydrogen_GEMs_iMeta), a genome-scale metabolic model of an organism or community that the file does not name: 10 reactions and 5 genes.
The model file names no subsystems; reactions are grouped by the subsystem or pathway that their identifiers have in BiGG, VMH, KEGG or MetaCyc, so a group may be only a fragment of its pathway.

- Acetyl-CoA + L-Homoserine <=> O Acetyl L homoserine + CoA in the cytosol. Homoserine O trans acetylase (EC 2.3.1.31), no gene assigned.
- O Acetyl L homoserine + Hydrogen sulfide => Acetate + H+ + L-Homocysteine in the cytosol. O acetylhomoserine  thiol  lyase (EC 2.5.1.49), no gene assigned.
- S-Adenosyl-L-homocysteine + H2O <=> Adenosine + L-Homocysteine in the cytosol. Adenosylhomocysteinase (EC 3.3.1.1), encoded by JX_bin_16_GM000537.
- S-Adenosyl-L-methionine + L-Homocysteine => S-Adenosyl-L-homocysteine + H+ + L-Methionine in the cytosol. Homocysteine S-methyltransferase (EC 2.1.1.10), encoded by JX_bin_16_GM001437.
- ATP + H2O + L-Methionine => S-Adenosyl-L-methionine + Phosphate + Diphosphate in the cytosol. Methionine adenosyltransferase (EC 2.5.1.6), encoded by JX_bin_16_GM001284.
- Hydrogen peroxide + L-Methionine => H2O + L-Methionine Sulfoxide in the cytosol. Methionine oxidation (spontaneous), spontaneous (no gene).
- L-Methionine Sulfoxide + Reduced thioredoxin => H2O + L-Methionine + Oxidized thioredoxin in the cytosol. L-methionine-S-oxide reductase (EC 1.8.4.13, 1.8.4.14), encoded by JX_bin_16_GM000135.
- Hydrogen peroxide + L-Methionine => H2O + L-methionine-R-sulfoxide in the cytosol. Methionine oxidation 2 (spontaneous), spontaneous (no gene).
- L-methionine-R-sulfoxide + Reduced thioredoxin => H2O + L-Methionine + Oxidized thioredoxin in the cytosol. L-methionine-R-sulfoxide reductase (EC 1.8.4.14), encoded by JX_bin_16_GM000135.
- 5-Methyltetrahydrofolate + L-Homocysteine => H+ + L-Methionine + 5,6,7,8-Tetrahydrofolate in the cytosol. Methionine synthase (EC 2.1.1.13), encoded by JX_bin_16_GM000244.

Genes: JX_bin_16_GM000537, JX_bin_16_GM001437, JX_bin_16_GM001284, JX_bin_16_GM000244, JX_bin_16_GM000135

Subsystem: Methionine Metabolism